One subsystem of GCA_003697165.2 (dienerlab/2026_strain_course), a genome-scale metabolic model of an organism or community that the file does not name: 5 reactions and 2 genes.

reaction | equation | compartment | EC | gene rule | PMID
rxn04674 | S-Adenosyl-L-methionine + Demethylphylloquinone -> H+ + S-Adenosyl-homocysteine + Vitamin K1 | cytosol | 2.1.1.163 | CP033092_2_4447 | -
1,4-dihydroxy-2-naphthoate octaprenyltransferase | 1-4-Dihydroxy-2-naphthoate + Farnesylfarnesylgeraniol -> PPi + CO2 + 2-Demethylmenaquinol 8 | cytosol | 2.5.1.74 | CP033092_2_4358 | -
S-adenosylmethione:2-demthylmenaquinole methyltransferase (menaquinone 8) | S-Adenosyl-L-methionine + 2-Demethylmenaquinol 8 -> H+ + S-Adenosyl-homocysteine + Menaquinol 8 | cytosol | 2.1.1.163 | CP033092_2_4447 | -
1-4-dihydroxy-2-naphthoate-hexaprenyltransferase | 1-4-Dihydroxy-2-naphthoate + all-trans-Hexaprenyl diphosphate -> PPi + CO2 + 2-[(2E,6E,10E,14E,18E)-3,7,11,15,19,23-hexamethyltetracosa-2,6,10,14,18,22-hexaen-1-yl]naphthalene-1,4-diol | cytosol | 2.5.1.74 | CP033092_2_4358 | -
RXN-9220 | S-Adenosyl-L-methionine + 2-[(2E,6E,10E,14E,18E)-3,7,11,15,19,23-hexamethyltetracosa-2,6,10,14,18,22-hexaen-1-yl]naphthalene-1,4-diol -> H+ + S-Adenosyl-homocysteine + Menaquinol6 | cytosol | 2.1.1.163 | CP033092_2_4447 | -

Genes: CP033092_2_4447, CP033092_2_4358

Subsystem: menaquinol-7 biosynthesis